Pathway: Lipoic acid metabolism - Enterococcus sp. CR-Ec1
KEGG pathway eni00785
Organism: Enterococcus sp. CR-Ec1 (Prokaryotes > Bacteria > Bacilli > Enterococcus)
Genes are placed on KEGG's reference pathway by orthology. The organism may not use every step.
Only part of this genome's gene assignments is listed here.
Class: Metabolism > Metabolism of cofactors and vitamins

[Pyruvate oxidation, pyruvate => acetyl-CoA (module M00307, complete in this genome)]
(1) Pyruvate + Thiamin diphosphate => 2-(alpha-Hydroxyethyl)thiamine diphosphate. Pyruvate + Thiamin diphosphate <=> 2-(alpha-Hydroxyethyl)thiamine diphosphate + CO2 (R00014, EC 1.2.4.1). Catalysed by pyruvate dehydrogenase E1 component subunit alpha: pdhA (CXM95_07470).
(2) 2-(alpha-Hydroxyethyl)thiamine diphosphate + Enzyme N6-(lipoyl)lysine <=> [Dihydrolipoyllysine-residue acetyltransferase] S-acetyldihydrolipoyllysine + Thiamin diphosphate (R03270, EC 1.2.4.1). Catalysed by pyruvate dehydrogenase E1 component subunit alpha: pdhA.
(3) [Dihydrolipoyllysine-residue acetyltransferase] S-acetyldihydrolipoyllysine => Acetyl-CoA + Enzyme N6-(dihydrolipoyl)lysine. Acetyl-CoA + Enzyme N6-(dihydrolipoyl)lysine <=> CoA + [Dihydrolipoyllysine-residue acetyltransferase] S-acetyldihydrolipoyllysine (R02569, EC 2.3.1.12). Catalysed by pyruvate dehydrogenase E2 component (dihydrolipoyllysine-residue acetyltransferase): CXM95_07480.
* Alternative to steps 1-3: Pyruvate => Acetyl-CoA. Pyruvate + CoA + NAD+ <=> Acetyl-CoA + CO2 + NADH + H+ (R00209, EC 1.2.1.104). Catalysed by pyruvate dehydrogenase E1 component subunit alpha: pdhA; dihydrolipoyl dehydrogenase: lpdA (CXM95_07485); pyruvate dehydrogenase E2 component (dihydrolipoyllysine-residue acetyltransferase): CXM95_07480. Alternatively: 2 Reduced ferredoxin + Acetyl-CoA + CO2 + 2 H+ <=> 2 Oxidized ferredoxin + Pyruvate + CoA (R01196, EC 1.2.7.1). Catalysed by pyruvate-ferredoxin/flavodoxin oxidoreductase: nifJ (CXM95_09680). Alternatively: Pyruvate + CoA + Oxidized flavodoxin <=> Acetyl-CoA + CO2 + Reduced flavodoxin (R10866, EC 1.2.8.1). Catalysed by pyruvate-ferredoxin/flavodoxin oxidoreductase: nifJ.
(4) Enzyme N6-(dihydrolipoyl)lysine <=> Enzyme N6-(lipoyl)lysine. Enzyme N6-(dihydrolipoyl)lysine + NAD+ <=> Enzyme N6-(lipoyl)lysine + NADH + H+ (R07618, EC 1.8.1.4). Catalysed by dihydrolipoyl dehydrogenase: lpdA.

[Further reactions]
* Dihydrolipoylprotein <=> Lipoylprotein. Dihydrolipoylprotein + NAD+ <=> Lipoylprotein + NADH + H+ (R03815, EC 1.8.1.4). Catalysed by dihydrolipoyl dehydrogenase: lpdA.

[Modules complete in this genome]
* Pyruvate oxidation, pyruvate => acetyl-CoA (M00307)
